# Cardiolipin Biosynthesis CL(11:0/a-17:0/19:0/i-20:0) (SMP0186442)

Organism: Homo sapiens
Category: Metabolite Pathway / Metabolic

## Summary
Cardiolipin (CL) is an important component of the inner mitochondrial membrane where it constitutes about 20% of the total lipid composition. It is essential for the optimal function of numerous enzymes that are involved in mitochondrial energy metabolism (Wikipedia). Cardiolipin biosynthesis occurs mainly in the mitochondria, but there also exists an alternative synthesis route for CDP-diacylglycerol that takes place in the endoplasmic reticulum. This second route may supplement this pathway. All membrane-localized enzymes are coloured dark green in the image. First, dihydroxyacetone phosphate (or glycerone phosphate) from glycolysis is used by the cytosolic enzyme glycerol-3-phosphate dehydrogenase [NAD(+)] to synthesize sn-glycerol 3-phosphate. Second, the mitochondrial outer membrane enzyme glycerol-3-phosphate acyltransferase esterifies an acyl-group to the sn-1 position of sn-glycerol 3-phosphate to form 1-acyl-sn-glycerol 3-phosphate (lysophosphatidic acid or LPA). Third, the enzyme 1-acyl-sn-glycerol-3-phosphate acyltransferase converts LPA into phosphatidic acid (PA or 1,2-diacyl-sn-glycerol 3-phosphate) by esterifying an acyl-group to the sn-2 position of the glycerol backbone. PA is then transferred to the inner mitochondrial membrane to continue cardiolipin synthesis. Fourth, magnesium-dependent phosphatidate cytidylyltransferase catalyzes the conversion of PA into CDP-diacylglycerol. Fifth, CDP-diacylglycerol--glycerol-3-phosphate 3-phosphatidyltransferase synthesizes phosphatidylglycerophosphate (PGP). Sixth, phosphatidylglycerophosphatase and protein-tyrosine phosphatase dephosphorylates PGP to form phosphatidylglycerol (PG). Last, cardiolipin synthase catalyzes the synthesis of cardiolipin by transferring a phosphatidyl group from a second CDP-diacylglycerol to PG. It requires a divalent metal cation cofactor.

## References
PMID 16678169, PMID 21173190, PMID 22409430, PMID 16460752, PMID 24549054, PMID 7772607, PMID 14702039, PMID 17974005